Intestinimonas_butyriciproducens_ER1_SEED_model (LuisSoares/MMinte): Methane metabolism
Organism: Intestinimonas butyriciproducens
3 reactions and 4 genes.
The model file names no subsystems; reactions are grouped by the subsystem or pathway that their identifiers have in BiGG, VMH, KEGG or MetaCyc, so a group may be only a fragment of its pathway.

- ATP + D-fructose-6-phosphate <=> ADP + H+ + D-fructose-1,6-bisphosphate in the cytosol_0. ATP:D-fructose-6-phosphate 1-phosphotransferase (EC 2.7.1.11), encoded by fig|1297617.3.peg.427 or fig|1297617.3.peg.426.
- H2O + D-fructose-1,6-bisphosphate => Phosphate + D-fructose-6-phosphate in the cytosol_0. D-Fructose-1,6-bisphosphate 1-phosphohydrolase (EC 3.1.3.11), encoded by fig|1297617.3.peg.953.
- D-fructose-1,6-bisphosphate <=> Glycerone-phosphate + Glyceraldehyde3-phosphate in the cytosol_0. D fructose 1 6 bisphosphate D glyceraldehyde 3 phosphate lyase glycerone phosphate forming (EC 4.1.2.13), encoded by fig|1297617.3.peg.428.

Genes: fig|1297617.3.peg.427, fig|1297617.3.peg.426, fig|1297617.3.peg.953, fig|1297617.3.peg.428